AGORA2 Enterococcus faecalis SF5039: Heme synthesis
Organism: Enterococcus faecalis SF5039
7 reactions and 2 genes.

- Fe2+ + Protoporphyrin -> 2 H+ + Protoheme in the cytosol. Ferrochelatase, Cytosol, encoded by WUI_RS17510.
- L-Glutamate 1-semialdehyde <-> 5-Amino-4-oxopentanoate in the cytosol. glutamate-1-semialdehyde aminotransferase (EC 5.4.3.8), no gene assigned.
- 2 5-Amino-4-oxopentanoate -> 2 H2O + H+ + Porphobilinogen in the cytosol. Porphobilinogen Synthase (EC 4.2.1.24), no gene assigned.
- H2O + 4 Porphobilinogen -> Hydroxymethylbilane + 4 Ammonium in the cytosol. Hydroxymethylbilane Synthase (EC 2.5.1.61, 4.3.1.8), no gene assigned.
- Hydroxymethylbilane -> H2O + Uroporphyrinogen III in the cytosol. Uroporphyrinogen-Iii Synthase (EC 4.2.1.75), no gene assigned.
- 4 H+ + Uroporphyrinogen III -> 4 CO2 + Coproporphyrinogen III in the cytosol. Uroporphyrinogen Decarboxylase (Uroporphyrinogen Iii) (EC 4.1.1.37), no gene assigned.
- Coproporphyrinogen III + 2 H+ + O2 -> 2 CO2 + 2 H2O + Protoporphyrinogen IX in the cytosol. Coproporphyrinogen Oxidase (O2 Required) (EC 1.3.3.3), encoded by WUI_RS14675.